Organism: Saccharomyces cerevisiae S288C
Source: YMDB

Reactions of these enzymes among the pathway's metabolites
1. PA(14:1(11Z)/16:1(11Z)) + Hydrogen Ion + Cytidine triphosphate => Pyrophosphate + CDP-DG(14:1(11Z)/16:1(11Z)); enzyme: Phosphatidate cytidylyltransferase (CDS1), Phosphatidate cytidylyltransferase, mitochondrial (TAM41)
2. CDP-DG(14:1(11Z)/16:1(11Z)) + Glycerol 3-phosphate => PGP(14:1(11Z)/16:1(11Z)) + Hydrogen Ion + Cytidine monophosphate; enzyme: CDP-diacylglycerol--glycerol-3-phosphate 3-phosphatidyltransferase (PGS1)
3. PGP(14:1(11Z)/16:1(11Z)) + Water => Phosphate + PG(14:1(11Z)/16:1(11Z)); enzyme: Phosphatidylglycerophosphatase GEP4, mitochondrial (GEP4)
4. PG(14:1(11Z)/16:1(11Z)) + CDP-DG(16:0/16:0) => Cytidine monophosphate + Hydrogen Ion + CL(14:1(11Z)/16:1(11Z)/16:1(11Z)/22:1(11Z)); enzyme: Cardiolipin synthase (CRD1)
5. CL(14:1(11Z)/16:1(11Z)/16:1(11Z)/22:1(11Z)) => 1-MLCL(0:0/16:0/16:0/16:0); enzyme: Cld1p (N1P9W4)
6. 2-MLCL(16:0/16:0/16:0/0:0) => CL(14:1(11Z)/16:1(11Z)/16:1(11Z)/22:1(11Z)); enzyme: Taz1p (N1NWI7)

Proteins
Probable 1-acyl-sn-glycerol-3-phosphate acyltransferase (SLC1, YDL052C, P33333); Glycerol-3-phosphate O-acyltransferase 1 (GPT1, YBL011W, P32784); Glycerol-3-phosphate O-acyltransferase 2 (GPT2, YKR067W, P36148); Lysophospholipid acyltransferase (ALE1, YOR175C, Q08548); CDP-diacylglycerol--glycerol-3-phosphate 3-phosphatidyltransferase (PGS1, YCL004W, P25578); Phosphatidate cytidylyltransferase (CDS1, YBR029C, P38221); Cardiolipin synthase (CRD1, YDL142C, Q07560); Lipase 5 (TGL5, YOR081C, Q12043); Lipase 4 (TGL4, YKR089C, P36165); Phosphatidylglycerophosphatase GEP4, mitochondrial (GEP4, YHR100C, P38812); Taz1p (N1NWI7); Cld1p (N1P9W4); Mitochondrial distribution and morphology protein 35 (MDM35, YKL053C-A, O60200); Mitochondrial distribution and morphology protein 10 (MDM10, YAL010C, P18409); Maintenance of mitochondrial morphology protein 1 (MMM1, YLL006W, P41800); Mitochondrial distribution and morphology protein 34 (MDM34, YGL219C, P53083); Phosphatidate cytidylyltransferase, mitochondrial (TAM41, YGR046W, P53230); Protein UPS1, mitochondrial (UPS1, YLR193C, Q05776); Lysophosphatidic acid:oleoyl-CoA acyltransferase 1 (LOA1, YPR139C, Q06508); Mitochondrial distribution and morphology protein 12 (MDM12, YOL009C, Q92328)

Metabolites
Coenzyme A; Glycerol 3-phosphate; Pyrophosphate; LPA(16:0/0:0); Cytidine triphosphate; Palmityl-CoA; Dihydroxyacetone phosphate; Cytidine monophosphate; NADPH; NADP; hexadec-2-enoyl-CoA; palmitoyl-CoA; hydron; water; phosphate; PA(16:0/16:1(9Z)); CL(14:1(11Z)/16:1(11Z)/16:1(11Z)/22:1(11Z)); 1-MLCL(0:0/16:0/16:0/16:0); 2-MLCL(16:0/16:0/16:0/0:0); CDP-DG(14:1(11Z)/16:1(11Z)); CDP-DG(16:0/16:0); PA(14:1(11Z)/16:1(11Z)); PGP(14:1(11Z)/16:1(11Z)); PG(14:1(11Z)/16:1(11Z)); Glycerone phosphate

Pathway: Cardiolipin Biosynthesis CL(14:1(11Z)/16:1(11Z)/16:1(11Z)/22:1(11Z)) (PW010072)